One subsystem of AGORA2 Escherichia coli 99 0816, a genome-scale metabolic model of Escherichia coli 99 0816, version 2.01: 4 reactions and 7 genes.

- (R)-5-Diphosphomevalonate + ATP → ADP + CO2 + Isopentenyl diphosphate + phosphate in the cytosol. Diphosphomevalonate Decarboxylase, Cytosol, encoded by WP_000137640.1.
- Isopentenyl diphosphate ⇌ Dimethylallyl diphosphate in the cytosol. Isopentenyl-Diphosphate D-Isomerase (EC 5.3.3.2), encoded by WP_001192814.1 or BC70_RS07435.
- Farnesyl diphosphate ⇌ alpha-Farnesene + Diphosphate in the cytosol. (2E,6E)-farnesyl-diphosphate diphosphate-lyase(alpha-farnesene-forming), encoded by BC70_RS10220 or WP_001297933.1.
- ATP + (R)-mevalonate → (R)-5-phosphonatomevalonate(3-) + ADP + H+ in the cytosol. Mevalonate Kinase (ATP) Cytosol, encoded by WP_001219315.1 or BC70_RS09860.

Subsystem: Squalene and cholesterol synthesis